Arginine and proline metabolism in Bacillus cereus NC7401
Subsystem of Path2Models BMID000000140263, a genome-scale metabolic model of Bacillus cereus NC7401. It holds 56 reactions and 98 genes.
The model assigns no subsystems; reactions are grouped by the KEGG pathway of their KEGG reaction, so a group may be only a fragment of its pathway. Arrows are two-way because the pipeline did not curate directions.

- H(+) + L-glutamine zwitterion + ADP + phosphate ⇌ NH4(+) + ATP + L-glutamate in the intracellular. L-Glutamate:ammonia ligase (ADP-forming) (EC 6.3.1.2), encoded by BCN_3536 or BCN_0476 or BCN_2975 or MetaCyc_GJ71_3643_MONOMER.
- H2O + NAD(+) + L-glutamate ⇌ H(+) + NADH(2-) + NH4(+) + 2-oxoglutarate in the intracellular. L-glutamate:NAD+ oxidoreductase (deaminating) (EC 1.4.1.2, 1.4.1.3, 1.4.1.4), encoded by BCN_1469 or BCN_0507 or BCN_1529 or MetaCyc_GJ71_1577_MONOMER.
- L-ornithinium(1+) + 2-oxoglutarate ⇌ L-glutamic 5-semialdehyde zwitterion + L-glutamate in the intracellular. L-Ornithine:2-oxo-acid aminotransferase (EC 2.6.1.13), encoded by BCN_1126.
- H2O + L-glutamic 5-semialdehyde zwitterion + NAD(+) ⇌ 2 H(+) + NADH(2-) + L-glutamate in the intracellular. L-Glutamate 5-semialdehyde:NAD+ oxidoreductase (EC 1.5.1.12), encoded by BCN_0305.
- H2O + L-glutamine zwitterion ⇌ NH4(+) + L-glutamate in the intracellular. L-Glutamine amidohydrolase (EC 1.4.1.13, 1.4.7.1, 3.5.1.2, 3.5.1.38, 4.3.3.6, 6.3.5.4, 6.3.5.5), encoded by BCN_0476 or BCN_2975 or BCN_3536 or MetaCyc_GJ71_542_MONOMER or MetaCyc_GJ71_573_MONOMER or MetaCyc_GJ71_1236_MONOMER or MetaCyc_GJ71_1803_MONOMER or MetaCyc_GJ71_2286_MONOMER or MetaCyc_GJ71_3082_MONOMER or MetaCyc_GJ71_3570_MONOMER or MetaCyc_GJ71_3824_MONOMER or MetaCyc_GJ71_3825_MONOMER.
- 2 H2O + (S)-1-pyrroline-5-carboxylate + NAD(+) ⇌ H(+) + NADH(2-) + L-glutamate in the intracellular. (S)-1-pyrroline-5-carboxylate:NAD+ oxidoreductase (EC 1.5.1.-, 1.5.1.12), encoded by BCN_0305.
- 2 H2O + (S)-1-pyrroline-5-carboxylate + NADP(+) ⇌ H(+) + NADPH + L-glutamate in the intracellular. (S)-1-pyrroline-5-carboxylate:NADP+ oxidoreductase (EC 1.5.1.12), encoded by BCN_0305 or MetaCyc_GJ71_371_MONOMER.
- H(+) + CoA + N-acetyl-L-glutamate(2-) ⇌ acetyl-CoA(4-) + L-glutamate in the intracellular. acetyl-CoA:L-glutamate N-acetyltransferase (EC 2.1.4.1, 2.3.1.1), encoded by BCN_0815 or BCN_4047 or MetaCyc_GJ71_4154_MONOMER.
- H(+) + N-acetylputrescinium + CoA ⇌ putrescine + acetyl-CoA(4-) in the intracellular. acetyl-CoA:putrescine N-acetyltransferase (EC 2.3.1.57), encoded by BCN_1949 or BCN_2551 or BCN_4996 or MetaCyc_GJ71_2057_MONOMER or MetaCyc_GJ71_2658_MONOMER or MetaCyc_GJ71_5130_MONOMER.
- H(+) + spermidine(3+) + 5'-S-methyl-5'-thioadenosine ⇌ putrescine + S-adenosylmethioninaminium in the intracellular. S-adenosylmethioninamine:putrescine 3-aminopropyltransferase (EC 2.5.1.16), encoded by BCN_5128 or BCN_5298 or MetaCyc_GJ71_5263_MONOMER or MetaCyc_GJ71_5433_MONOMER.
- H(+) + S-adenosyl-L-methionine ⇌ CO(2) + S-adenosylmethioninaminium in the intracellular. S-adenosyl-L-methionine carboxy-lyase [(5-deoxy-5-adenosyl)(3-aminopropyl)methylsulfonium-forming] (EC 4.1.1.50), encoded by BCN_4481 or BCN_5129 or MetaCyc_GJ71_4590_MONOMER or MetaCyc_GJ71_5264_MONOMER.
- H(+) + 5'-S-methyl-5'-thioadenosine + spermine(4+) ⇌ spermidine(3+) + S-adenosylmethioninaminium in the intracellular. S-adenosylmethioninamine:spermidine 3-aminopropyltransferase (EC 2.5.1.16, 2.5.1.22), encoded by BCN_5128 or BCN_5298 or MetaCyc_GJ71_5263_MONOMER.
- CO(2) + succinate(2-) + trans-4-hydroxy-L-proline zwitterion ⇌ L-proline + 2-oxoglutarate + dioxygen in the intracellular. L-Proline,2-oxoglutarate:oxygen oxidoreductase (4-hydroxylating) (EC 1.14.11.-, 1.14.11.2, 1.14.11.29), encoded by BCN_4148.
- 2-oxoglutarate + 4-hydroxy-L-glutamate(1-) ⇌ L-glutamate + D-4-hydroxy-2-oxoglutarate in the intracellular. L-erythro-4-hydroxyglutamate:2-oxoglutarate aminotransferase (EC 2.6.1.1, 2.6.1.23), encoded by BCN_1529 or BCN_2184 or BCN_5156.
- 4-hydroxy-L-glutamate(1-) + oxaloacetate ⇌ D-4-hydroxy-2-oxoglutarate + D-aspartate(1-) in the intracellular. D-Aspartate:2-oxoglutarate aminotransferase (EC 2.6.1.21), encoded by BCN_2184 or BCN_5156 or BCN_1529.
- L-ornithinium(1+) + N-acetyl-L-glutamate(2-) ⇌ N(2)-acetyl-L-ornithine zwitterion + L-glutamate in the intracellular. N2-Acetyl-L-ornithine:L-glutamate N-acetyltransferase (EC 2.3.1.35), encoded by BCN_4047 or BCN_0469 or BCN_2225 or MetaCyc_GJ71_4154_MONOMER.
- H2O + N(2)-acetyl-L-ornithine zwitterion ⇌ L-ornithinium(1+) + acetate in the intracellular. N2-Acetyl-L-ornithine amidohydrolase (EC 3.5.1.14, 3.5.1.16), encoded by BCN_0469 or BCN_2225 or BCN_4047 or MetaCyc_GJ71_128_MONOMER.
- H(+) + L-citrulline zwitterion + phosphate ⇌ L-ornithinium(1+) + carbamoyl phosphate(2-) in the intracellular. Carbamoyl-phosphate:L-ornithine carbamoyltransferase (EC 2.1.3.3), encoded by BCN_4044 or MetaCyc_GJ71_4151_MONOMER.
- H2O + L-argininium(1+) ⇌ L-ornithinium(1+) + urea in the intracellular. L-Arginine amidinohydrolase (EC 3.5.3.1), encoded by BCN_0153 or MetaCyc_GJ71_190_MONOMER.
- L-ornithinium(1+) ⇌ L-proline + NH4(+) in the intracellular. L-ornithine ammonia-lyase (cyclizing; L-proline-forming) (EC 4.3.1.12), encoded by BCN_0901.
- H2O + 4-guanidiniumylbutanamide(1+) ⇌ 4-guanidinobutanoic acid zwitterion + NH4(+) in the intracellular. 4-Guanidinobutanamide amidohydrolase (EC 3.5.1.4), encoded by BCN_1838 or BCN_1986 or BCN_2468 or MetaCyc_GJ71_1946_MONOMER or MetaCyc_GJ71_2094_MONOMER.
- H(+) + NH4(+) + 4-acetamidobutanal + hydrogen peroxide ⇌ H(+) + N-acetylputrescinium + H2O + dioxygen in the intracellular. N-Acetylputrescine:oxygen oxidoreductase(deaminating)(flavin-containing) (EC 1.4.3.4), encoded by BCN_1841 or BCN_1945 or MetaCyc_GJ71_1949_MONOMER or MetaCyc_GJ71_2053_MONOMER.
- putrescine + acetate ⇌ N-acetylputrescinium + H2O in the intracellular. N-Acetylputrescine acetylhydrolase (EC 3.5.1.62), encoded by BCN_1949 or BCN_2551 or BCN_4996.
- H(+) + dioxygen + NADPH + L-argininium(1+) ⇌ H(+) + N(omega)-hydroxyarginine + H2O + NADP(+) in the intracellular. L-Arginine,NADPH:oxygen oxidoreductase (N-(omega)-hydroxyarginine-forming) (EC 1.14.13.165, 1.14.13.39), encoded by BCN_5370.
- H(+) + N-acetyl-L-gamma-glutamyl phosphate(3-) + NADPH ⇌ 2-acetamido-5-oxopentanoate + NADP(+) + phosphate in the intracellular. N-acetyl-L-glutamate-5-semialdehyde:NADP+ 5-oxidoreductase (phosphrylating) (EC 1.2.1.38), encoded by BCN_4048 or MetaCyc_GJ71_4155_MONOMER.
- 2-oxoglutarate + N(2)-acetyl-L-ornithine zwitterion ⇌ 2-acetamido-5-oxopentanoate + L-glutamate in the intracellular. N2-Acetyl-L-ornithine:2-oxoglutarate aminotransferase (EC 2.6.1.11), encoded by MetaCyc_GJ71_4152_MONOMER.
- ATP + L-glutamate ⇌ L-gamma-glutamyl phosphate(2-) + ADP in the intracellular. ATP:L-glutamate 5-phosphotransferase (EC 2.7.2.11), encoded by BCN_2834 or MetaCyc_GJ71_2941_MONOMER.
- H(+) + L-gamma-glutamyl phosphate(2-) + NADPH ⇌ L-glutamic 5-semialdehyde zwitterion + NADP(+) + phosphate in the intracellular. L-glutamate-5-semialdehyde:NADP+ 5-oxidoreductase (phosphorylating) (EC 1.2.1.41), encoded by BCN_2833 or MetaCyc_GJ71_2940_MONOMER.
- H(+) + H2O + (S)-1-pyrroline-5-carboxylate ⇌ L-glutamic 5-semialdehyde zwitterion in the intracellular. R03314, no gene assigned.
- 2 H(+) + (S)-1-pyrroline-5-carboxylate + NADPH ⇌ L-proline + NADP(+) in the intracellular. L-Proline:NADP+ 5-oxidoreductase (EC 1.5.1.2), encoded by BCN_0193 or BCN_2835 or BCN_2968 or BCN_4052 or BCN_0277 or BCN_4909 or MetaCyc_GJ71_230_MONOMER or MetaCyc_GJ71_2942_MONOMER or MetaCyc_GJ71_3075_MONOMER or MetaCyc_GJ71_4159_MONOMER or MetaCyc_GJ71_4349_MONOMER.
- H(+) + H(+) + NADPH + 1-pyrroline-3-hydroxy-5-carboxylate ⇌ NADP(+) + trans-4-hydroxy-L-proline zwitterion in the intracellular. trans-4-Hydroxy-L-proline:NADP+ 5-oxidoreductase (EC 1.5.1.12, 1.5.1.2), encoded by BCN_0193 or BCN_2835 or BCN_2968 or BCN_4052.
- H(+) + H(+) + NADH(2-) + 1-pyrroline-3-hydroxy-5-carboxylate ⇌ NAD(+) + trans-4-hydroxy-L-proline zwitterion in the intracellular. trans-4-Hydroxy-L-proline:NAD+ 5-oxidoreductase (EC 1.5.1.12, 1.5.1.2), encoded by BCN_0193 or BCN_2835 or BCN_2968 or BCN_4052.
- H(+) + FADH2 + 1-pyrroline-3-hydroxy-5-carboxylate ⇌ trans-4-hydroxy-L-proline zwitterion + FAD in the intracellular. trans-4-Hydroxy-L-proline:(acceptor) oxidoreductase (EC 1.5.-.-, 1.5.1.12, 1.5.99.8), encoded by BCN_0193 or BCN_2835 or BCN_2968 or BCN_4052.
- H(+) + H(+) + NADH(2-) + (S)-1-pyrroline-5-carboxylate ⇌ L-proline + NAD(+) in the intracellular. L-Proline:NAD+ 5-oxidoreductase (EC 1.5.1.2, 1.5.99.8), encoded by BCN_0193 or BCN_2835 or BCN_2968 or BCN_4052 or BCN_0277 or BCN_4909.
- 2 H2O + NAD(+) + 1-pyrroline-3-hydroxy-5-carboxylate ⇌ H(+) + NADH(2-) + 4-hydroxy-L-glutamate(1-) in the intracellular. L-1-Pyrroline-3-hydroxy-5-carboxylate:NAD+ oxidoreductase (EC 1.5.1.-, 1.5.1.12), encoded by BCN_0305 or MetaCyc_GJ71_371_MONOMER.
- 2 H2O + NADP(+) + 1-pyrroline-3-hydroxy-5-carboxylate ⇌ H(+) + 4-hydroxy-L-glutamate(1-) + NADPH in the intracellular. L-1-Pyrroline-3-hydroxy-5-carboxylate:NADP+ oxidoreductase (EC 1.5.1.12), encoded by BCN_0305.
- H2O + L-4-hydroxyglutamate semialdehyde + NAD(+) ⇌ 2 H(+) + NADH(2-) + 4-hydroxy-L-glutamate(1-) in the intracellular. L-erythro-4-Hydroxyglutamate:NAD+ oxidoreductase (EC 1.5.1.12, 1.5.99.8), encoded by BCN_0305 or BCN_0277 or BCN_4909.
- 2 H(+) + NADH(2-) + 4-acetamidobutanoate ⇌ 4-acetamidobutanal + H2O + NAD(+) in the intracellular. N4-Acetylaminobutanal:NAD+ oxidoreductase (EC 1.2.1.3), encoded by MetaCyc_GJ71_1367_MONOMER or MetaCyc_GJ71_2325_MONOMER or MetaCyc_GJ71_2800_MONOMER or MetaCyc_GJ71_3464_MONOMER.
- 2 H(+) + NADH(2-) + N-(3-carboxylatopropanoyl)-L-glutamate(3-) ⇌ N-succinyl-L-glutamic 5-semialdehyde(2-) + H2O + NAD(+) in the intracellular. N-succinyl-L-glutamate 5-semialdehyde:NAD+ oxidoreductase (EC 1.2.1.71), encoded by MetaCyc_GJ71_1367_MONOMER or MetaCyc_GJ71_2325_MONOMER or MetaCyc_GJ71_2800_MONOMER or MetaCyc_GJ71_3464_MONOMER.
- N(2)-succinyl-L-ornithinate(1-) + 2-oxoglutarate ⇌ N-succinyl-L-glutamic 5-semialdehyde(2-) + L-glutamate in the intracellular. N2-succinyl-L-ornithine:2-oxoglutarate 5-aminotransferase (EC 2.6.1.81), encoded by MetaCyc_GJ71_2967_MONOMER.
- H2O + NADP(+) + L-glutamate ⇌ H(+) + NH4(+) + 2-oxoglutarate + NADPH in the intracellular. L-Glutamate:NADP+ oxidoreductase (deaminating) (EC 1.4.1.13, 1.4.1.2, 1.4.1.3, 1.4.1.4), encoded by BCN_0507 or BCN_1469 or BCN_1529 or MetaCyc_GJ71_573_MONOMER or MetaCyc_GJ71_1577_MONOMER.
- H2O + L-argininium(1+) ⇌ NH4(+) + L-citrulline zwitterion in the intracellular. L-Arginine iminohydrolase (EC 3.5.3.15, 3.5.3.6), encoded by BCN_5370.
- H(+) + diphosphate(3-) + AMP + (N(omega)-L-arginino)succinate(1-) ⇌ L-citrulline zwitterion + ATP + L-aspartate(1-) in the intracellular. L-Citrulline:L-aspartate ligase (AMP-forming) (EC 6.3.4.5), encoded by BCN_4537 or MetaCyc_GJ71_4646_MONOMER.
- H(+) + 2 H2O + 2 L-citrulline zwitterion + 2 nitric oxide + NADP(+) ⇌ 2 H(+) + 2 N(omega)-hydroxyarginine + 2 dioxygen + NADPH in the intracellular. N-(omega)-Hydroxyarginine,NADPH:oxygen oxidoreductase (nitric-oxide-forming) (EC 1.14.13.165, 1.14.13.39), encoded by BCN_5370.
- 4 H2O + 2 L-citrulline zwitterion + 2 nitric oxide + 3 NADP(+) ⇌ H(+) + 4 dioxygen + 3 NADPH + 2 L-argininium(1+) in the intracellular. L-Arginine,NADPH:oxygen oxidoreductase (nitric-oxide-forming) (EC 1.14.13.165, 1.14.13.39), encoded by BCN_5370.
- L-argininium(1+) + fumarate(2-) ⇌ (N(omega)-L-arginino)succinate(1-) in the intracellular. 2-(Nomega-L-arginino)succinate arginine-lyase (fumarate-forming) (EC 4.3.2.1), encoded by BCN_3352 or BCN_4536 or MetaCyc_GJ71_3459_MONOMER or MetaCyc_GJ71_4645_MONOMER.
- H(+) + L-argininium(1+) ⇌ CO(2) + agmatinium(2+) in the intracellular. L-arginine carboxy-lyase (agmatine-forming) (EC 4.1.1.19), encoded by MetaCyc_GJ71_3969_MONOMER.
- H2O + agmatinium(2+) ⇌ urea + putrescine in the intracellular. Agmatine amidinohydrolase (EC 3.5.3.11), encoded by BCN_5297 or MetaCyc_GJ71_5432_MONOMER.
- 3 H(+) + carbamoyl phosphate(2-) + 2 ADP + phosphate ⇌ CO(2) + NH4(+) + H2O + 2 ATP in the intracellular. Carbon-dioxide:ammonia ligase (ADP-forming,carbamate-phosphorylating) (EC 6.3.4.16), encoded by MetaCyc_GJ71_3824_MONOMER or MetaCyc_GJ71_3825_MONOMER.
- 3 H(+) + urea-1-carboxylate + H2O ⇌ 2 CO(2) + 2 NH4(+) in the intracellular. urea-1-carboxylate amidohydrolase (EC 3.5.1.54), no gene assigned.
- 2 H(+) + carbamoyl phosphate(2-) + ADP ⇌ CO(2) + NH4(+) + ATP in the intracellular. ATP:carbamate phosphotransferase (EC 2.7.2.2), no gene assigned.
- H2O + N-acetyl-L-citrullinate ⇌ L-citrulline zwitterion + acetate in the intracellular. N-acetyl-L-citrulline amidohydrolase (EC 3.5.1.16, 3.5.1.-), encoded by BCN_0469 or BCN_2225.
- H(+) + AH2 + (S)-1-pyrroline-5-carboxylate ⇌ L-proline + an oxidized electron acceptor in the intracellular. L-proline:(acceptor) oxidoreductase (EC 1.5.99.8), encoded by BCN_0277 or BCN_4909 or BCN_0193 or BCN_2835 or BCN_2968 or BCN_4052 or MetaCyc_GJ71_337_MONOMER or MetaCyc_GJ71_5043_MONOMER.
- H2O + a peptide ⇌ L-proline + a peptide in the intracellular. R00135 (EC 3.4.11.5), encoded by BCN_2144 or BCN_4576.
- D-proline zwitterion ⇌ L-proline in the intracellular. proline racemase (EC 5.1.1.4), encoded by MetaCyc_GJ71_1007_MONOMER or MetaCyc_GJ71_2803_MONOMER.
- ATP + N-acetyl-L-glutamate(2-) ⇌ N-acetyl-L-gamma-glutamyl phosphate(3-) + ADP in the intracellular. ATP:N-acetyl-L-glutamate 5-phosphotransferase (EC 2.7.2.8), encoded by BCN_4046 or MetaCyc_GJ71_4153_MONOMER.

Genes: BCN_4537, MetaCyc_GJ71_4646_MONOMER, BCN_3352, BCN_4536, MetaCyc_GJ71_3459_MONOMER, MetaCyc_GJ71_4645_MONOMER, BCN_1469, BCN_0507, BCN_1529, MetaCyc_GJ71_1577_MONOMER, BCN_3536, BCN_0476, BCN_2975, MetaCyc_GJ71_3643_MONOMER, MetaCyc_GJ71_542_MONOMER, MetaCyc_GJ71_573_MONOMER, MetaCyc_GJ71_1236_MONOMER, MetaCyc_GJ71_1803_MONOMER, MetaCyc_GJ71_2286_MONOMER, MetaCyc_GJ71_3082_MONOMER, MetaCyc_GJ71_3570_MONOMER, MetaCyc_GJ71_3824_MONOMER, MetaCyc_GJ71_3825_MONOMER, BCN_0305, MetaCyc_GJ71_371_MONOMER, BCN_5128, BCN_5298, MetaCyc_GJ71_5263_MONOMER, MetaCyc_GJ71_5433_MONOMER, BCN_4481, BCN_5129, MetaCyc_GJ71_4590_MONOMER, MetaCyc_GJ71_5264_MONOMER, BCN_4044, MetaCyc_GJ71_4151_MONOMER, BCN_0153, MetaCyc_GJ71_190_MONOMER, BCN_0815, BCN_4047, MetaCyc_GJ71_4154_MONOMER, BCN_4046, MetaCyc_GJ71_4153_MONOMER, BCN_4048, MetaCyc_GJ71_4155_MONOMER, BCN_0469, BCN_2225, MetaCyc_GJ71_128_MONOMER, BCN_1126, BCN_0193, BCN_2835, BCN_2968, BCN_4052, BCN_0277, BCN_4909, MetaCyc_GJ71_230_MONOMER, MetaCyc_GJ71_2942_MONOMER, MetaCyc_GJ71_3075_MONOMER, MetaCyc_GJ71_4159_MONOMER, MetaCyc_GJ71_4349_MONOMER, MetaCyc_GJ71_337_MONOMER, MetaCyc_GJ71_5043_MONOMER, BCN_2144, BCN_4576, BCN_4148, BCN_2184, BCN_5156, BCN_5370, BCN_1838, BCN_1986, BCN_2468, MetaCyc_GJ71_1946_MONOMER, MetaCyc_GJ71_2094_MONOMER, BCN_5297, MetaCyc_GJ71_5432_MONOMER, BCN_2834, MetaCyc_GJ71_2941_MONOMER, BCN_2833, MetaCyc_GJ71_2940_MONOMER, BCN_1949, BCN_2551, BCN_4996, MetaCyc_GJ71_2057_MONOMER, MetaCyc_GJ71_2658_MONOMER, MetaCyc_GJ71_5130_MONOMER, BCN_1841, BCN_1945, MetaCyc_GJ71_1949_MONOMER, MetaCyc_GJ71_2053_MONOMER, BCN_0901, MetaCyc_GJ71_1007_MONOMER, MetaCyc_GJ71_2803_MONOMER, MetaCyc_GJ71_1367_MONOMER, MetaCyc_GJ71_2325_MONOMER, MetaCyc_GJ71_2800_MONOMER, MetaCyc_GJ71_3464_MONOMER, MetaCyc_GJ71_3969_MONOMER, MetaCyc_GJ71_2967_MONOMER, MetaCyc_GJ71_4152_MONOMER